A KEGG organism pathway
Organism: Limnoglobus roseus (Prokaryotes > Bacteria > Planctomycetota > Limnoglobus)
The steps and any description are KEGG's general ones. This genome's genes are matched to them by orthology.

[Reaction sequence 1]
(1) ADP => dADP. dADP + Thioredoxin disulfide + H2O <=> Thioredoxin + ADP (R02017, EC 1.17.4.1). Catalysed by ribonucleoside-diphosphate reductase alpha chain: PX52LOC_04037, PX52LOC_06273; ribonucleoside-diphosphate reductase beta chain: PX52LOC_06272.
(2) dADP <=> dATP. ATP + dADP <=> ADP + dATP (R01137, EC 2.7.4.6). Catalysed by nucleoside-diphosphate kinase: PX52LOC_01058.
(3) New starting compound: GDP => dGDP. dGDP + Thioredoxin disulfide + H2O <=> GDP + Thioredoxin (R02019, EC 1.17.4.1). Catalysed by ribonucleoside-diphosphate reductase alpha chain: PX52LOC_04037, PX52LOC_06273; ribonucleoside-diphosphate reductase beta chain: PX52LOC_06272.
(4) dGDP <=> dGTP. ATP + dGDP <=> ADP + dGTP (R01857, EC 2.7.4.6). Catalysed by nucleoside-diphosphate kinase: PX52LOC_01058.
(5) New starting compound: CDP => dCDP. dCDP + Thioredoxin disulfide + H2O <=> Thioredoxin + CDP (R02024, EC 1.17.4.1). Catalysed by ribonucleoside-diphosphate reductase alpha chain: PX52LOC_04037, PX52LOC_06273; ribonucleoside-diphosphate reductase beta chain: PX52LOC_06272.
(6) dCDP <=> dCTP. ATP + dCDP <=> ADP + dCTP (R02326, EC 2.7.4.6). Catalysed by nucleoside-diphosphate kinase: PX52LOC_01058.
(7) New starting compound: UDP <=> dUDP. dUDP + Thioredoxin disulfide + H2O <=> Thioredoxin + UDP (R02018, EC 1.17.4.1). Catalysed by ribonucleoside-diphosphate reductase alpha chain: PX52LOC_04037, PX52LOC_06273; ribonucleoside-diphosphate reductase beta chain: PX52LOC_06272.
(8) dUDP <=> dUTP. ATP + dUDP <=> ADP + dUTP (R02331, EC 2.7.4.6). Catalysed by nucleoside-diphosphate kinase: PX52LOC_01058.

[Reaction sequence 2]
(1) IMP => Xanthosine 5'-phosphate. IMP + NAD+ + H2O <=> Xanthosine 5'-phosphate + NADH + H+ (R01130, EC 1.1.1.205). Catalysed by IMP dehydrogenase: PX52LOC_03026.
(2) Xanthosine 5'-phosphate => GMP. ATP + Xanthosine 5'-phosphate + Ammonia <=> AMP + Diphosphate + GMP (R01230, EC 6.3.5.2). Catalysed by GMP synthase (glutamine-hydrolysing): PX52LOC_01451. Alternatively: ATP + Xanthosine 5'-phosphate + L-Glutamine + H2O <=> AMP + Diphosphate + GMP + L-Glutamate (R01231, EC 6.3.5.2). Catalysed by GMP synthase (glutamine-hydrolysing): PX52LOC_01451.
(3) GMP <=> GDP. ATP + GMP <=> ADP + GDP (R00332, EC 2.7.4.8). Catalysed by guanylate kinase: PX52LOC_04229.
(4) GDP <=> GTP. ATP + GDP <=> ADP + GTP (R00330, EC 2.7.4.6). Catalysed by nucleoside-diphosphate kinase: PX52LOC_01058.

[Reaction sequence 3]
(1) UMP <=> UDP. ATP + UMP <=> ADP + UDP (R00158, EC 2.7.4.22). Catalysed by uridylate kinase: PX52LOC_06612.
(2) UDP <=> UTP. ATP + UDP <=> ADP + UTP (R00156, EC 2.7.4.6). Catalysed by nucleoside-diphosphate kinase: PX52LOC_01058.
(3) UTP => CTP. ATP + UTP + Ammonia <=> ADP + Orthophosphate + CTP (R00571, EC 6.3.4.2). Catalysed by CTP synthase: pyrG (PX52LOC_06051). Alternatively: ATP + UTP + L-Glutamine + H2O <=> ADP + Orthophosphate + CTP + L-Glutamate (R00573, EC 6.3.4.2). Catalysed by CTP synthase: pyrG.
(4) CTP <=> CDP. ATP + CDP <=> ADP + CTP (R00570, EC 2.7.4.6). Catalysed by nucleoside-diphosphate kinase: PX52LOC_01058.

[Reaction sequence 4]
(1) IMP => N6-(1,2-Dicarboxyethyl)-AMP. GTP + IMP + L-Aspartate <=> GDP + Orthophosphate + N6-(1,2-Dicarboxyethyl)-AMP (R01135, EC 6.3.4.4). Catalysed by adenylosuccinate synthase: PX52LOC_05467.
(2) N6-(1,2-Dicarboxyethyl)-AMP => AMP. N6-(1,2-Dicarboxyethyl)-AMP <=> Fumarate + AMP (R01083, EC 4.3.2.2). Catalysed by adenylosuccinate lyase: PX52LOC_07262.
(3) AMP <=> ADP. ATP + AMP <=> 2 ADP (R00127, EC 2.7.4.3). Catalysed by adenylate kinase: PX52LOC_02121.
(4) ADP <=> ATP. ATP + NDP <=> ADP + Nucleoside triphosphate (R00331, EC 2.7.4.6). Catalysed by nucleoside-diphosphate kinase: PX52LOC_01058.

[Reaction sequence 5 (genes listed for only part of it)]
(1) UDP <=> dUDP. Reaction R02018 (PX52LOC_04037, PX52LOC_06273, PX52LOC_06272), as in step 7 of reaction sequence 1.
(2) dUDP <=> dUTP. Reaction R02331 (PX52LOC_01058), as in step 8 of reaction sequence 1.
(3) dUTP => dUMP. Reaction R02100. No gene is listed for this step.
(4) dUMP => dTMP. 5,10-Methylenetetrahydrofolate + dUMP + NADPH + H+ <=> Tetrahydrofolate + dTMP + NADP+ (R06613, EC 2.1.1.148). Catalysed by thymidylate synthase (FAD): PX52LOC_00625.
(5) dTMP => dTDP. ATP + dTMP <=> ADP + dTDP (R02094, EC 2.7.4.9). Catalysed by dTMP kinase: PX52LOC_06755.
(6) dTDP <=> dTTP. ATP + dTDP <=> ADP + dTTP (R02093, EC 2.7.4.6). Catalysed by nucleoside-diphosphate kinase: PX52LOC_01058.

[Reaction sequence 6 (genes listed for only part of it)]
(1) AMP => IMP. Reaction R00181. No gene is listed for this step.
(2) IMP => Inosine. IMP + H2O <=> Inosine + Orthophosphate (R01126, EC 3.1.3.5). Catalysed by 5'-nucleotidase: PX52LOC_02459; 5'/3'-nucleotidase: PX52LOC_02977.
(3) From the substrate of step 1: AMP => Adenosine. AMP + H2O <=> Adenosine + Orthophosphate (R00183, EC 3.1.3.5). Catalysed by 5'-nucleotidase: PX52LOC_02459; 5'/3'-nucleotidase: PX52LOC_02977.
(4) Adenosine => Inosine. Reaction R01560. No gene is listed for this step.
(5) Inosine <=> Hypoxanthine. Inosine + Orthophosphate <=> Hypoxanthine + alpha-D-Ribose 1-phosphate (R01863, EC 2.4.2.1). Catalysed by purine-nucleoside phosphorylase: PX52LOC_03116, PX52LOC_08107.
(6) Hypoxanthine => Xanthine. Hypoxanthine + NAD+ + H2O <=> Xanthine + NADH + H+ (R01768, EC 1.17.1.4). Catalysed by xanthine dehydrogenase YagR molybdenum-binding subunit: yagR (PX52LOC_07769); xanthine dehydrogenase YagS FAD-binding subunit: yagS (PX52LOC_07768); xanthine dehydrogenase YagT iron-sulfur-binding subunit: yagT (PX52LOC_07767).
(7) Xanthine => Urate. Xanthine + NAD+ + H2O <=> Urate + NADH + H+ (R02103, EC 1.17.1.4). Catalysed by xanthine dehydrogenase YagR molybdenum-binding subunit: yagR; xanthine dehydrogenase YagS FAD-binding subunit: yagS; xanthine dehydrogenase YagT iron-sulfur-binding subunit: yagT.

[Reaction sequence 7 (genes listed for only part of it)]
(1) GMP => Guanosine. GMP + H2O <=> Guanosine + Orthophosphate (R01227, EC 3.1.3.5). Catalysed by 5'-nucleotidase: PX52LOC_02459; 5'/3'-nucleotidase: PX52LOC_02977.
(2) Guanosine <=> Guanine. Guanosine + Orthophosphate <=> Guanine + alpha-D-Ribose 1-phosphate (R02147, EC 2.4.2.1). Catalysed by purine-nucleoside phosphorylase: PX52LOC_03116, PX52LOC_08107.
(3) Guanine => Xanthine. Reaction R01676. No gene is listed for this step.
(4) Xanthine => Urate. Reaction R02103 (yagR, yagS, yagT), as in step 7 of reaction sequence 6.

[Further reactions]
Adenine <=> AMP. AMP + Diphosphate <=> Adenine + 5-Phospho-alpha-D-ribose 1-diphosphate (R00190, EC 2.4.2.7). Catalysed by adenine phosphoribosyltransferase: PX52LOC_02067.
Hypoxanthine => IMP. IMP + Diphosphate <=> Hypoxanthine + 5-Phospho-alpha-D-ribose 1-diphosphate (R01132, EC 2.4.2.8). Catalysed by hypoxanthine phosphoribosyltransferase: hpt (PX52LOC_05994).
dGTP => Deoxyguanosine. dGTP + H2O <=> Deoxyguanosine + Triphosphate (R01856, EC 3.1.5.1). Catalysed by dGTPase: PX52LOC_06786.
dGMP => Deoxyguanosine. dGMP + H2O <=> Deoxyguanosine + Orthophosphate (R01968, EC 3.1.3.5). Catalysed by 5'-nucleotidase: PX52LOC_02459; 5'/3'-nucleotidase: PX52LOC_02977.
Deoxyguanosine <=> Guanine. Deoxyguanosine + Orthophosphate <=> Guanine + 2-Deoxy-D-ribose 1-phosphate (R01969, EC 2.4.2.1). Catalysed by purine-nucleoside phosphorylase: PX52LOC_03116, PX52LOC_08107.
Guanine => GMP. GMP + Diphosphate <=> Guanine + 5-Phospho-alpha-D-ribose 1-diphosphate (R01229, EC 2.4.2.8). Catalysed by hypoxanthine phosphoribosyltransferase: hpt.
dGMP <=> dGDP. ATP + dGMP <=> ADP + dGDP (R02090, EC 2.7.4.8). Catalysed by guanylate kinase: PX52LOC_04229.
Uracil => UMP. UMP + Diphosphate <=> Uracil + 5-Phospho-alpha-D-ribose 1-diphosphate (R00966, EC 2.4.2.9). Catalysed by uracil phosphoribosyltransferase: PX52LOC_04885.
UMP => Uridine. UMP + H2O <=> Uridine + Orthophosphate (R00963, EC 3.1.3.5). Catalysed by 5'-nucleotidase: PX52LOC_02459; 5'/3'-nucleotidase: PX52LOC_02977.
Uridine <=> Uracil. Uridine + Orthophosphate <=> Uracil + alpha-D-Ribose 1-phosphate (R01876, EC 2.4.2.2). Catalysed by pyrimidine-nucleoside phosphorylase: PX52LOC_04887.
CMP => Cytidine. CMP + H2O <=> Cytidine + Orthophosphate (R00511, EC 3.1.3.5). Catalysed by 5'-nucleotidase: PX52LOC_02459; 5'/3'-nucleotidase: PX52LOC_02977.
CMP <=> CDP. ATP + CMP <=> ADP + CDP (R00512, EC 2.7.4.25). Catalysed by CMP/dCMP kinase: cmk (PX52LOC_00802).
Cytidine => Uridine. Cytidine + H2O <=> Uridine + Ammonia (R01878, EC 3.5.4.5). Catalysed by cytidine deaminase: PX52LOC_04886.
Cytidine <=> Cytosine. Cytidine + Orthophosphate <=> Cytosine + alpha-D-Ribose 1-phosphate (R02296, EC 2.4.2.2). Catalysed by pyrimidine-nucleoside phosphorylase: PX52LOC_04887.
dUMP => dUDP. ATP + dUMP <=> ADP + dUDP (R02098, EC 2.7.4.9). Catalysed by dTMP kinase: PX52LOC_06755.
dUMP => Deoxyuridine. dUMP + H2O <=> Deoxyuridine + Orthophosphate (R02102, EC 3.1.3.5). Catalysed by 5'-nucleotidase: PX52LOC_02459; 5'/3'-nucleotidase: PX52LOC_02977.
Deoxyuridine => dUMP. ATP + Deoxyuridine <=> ADP + dUMP (R02099, EC 2.7.1.21). Catalysed by thymidine kinase: PX52LOC_00618.
dCMP => Deoxycytidine. dCMP + H2O <=> Deoxycytidine + Orthophosphate (R01664, EC 3.1.3.5). Catalysed by 5'-nucleotidase: PX52LOC_02459; 5'/3'-nucleotidase: PX52LOC_02977.
dCMP <=> dCDP. ATP + dCMP <=> ADP + dCDP (R01665, EC 2.7.4.25). Catalysed by CMP/dCMP kinase: cmk.
Deoxycytidine => Deoxyuridine. Deoxycytidine + H2O <=> Deoxyuridine + Ammonia (R02485, EC 3.5.4.5). Catalysed by cytidine deaminase: PX52LOC_04886.
dCTP => dUTP. dCTP + H2O <=> dUTP + Ammonia (R02325, EC 3.5.4.13). Catalysed by dCTP deaminase: PX52LOC_04038.
dTMP => Thymidine. dTMP + H2O <=> Thymidine + Orthophosphate (R01569, EC 3.1.3.5). Catalysed by 5'-nucleotidase: PX52LOC_02459; 5'/3'-nucleotidase: PX52LOC_02977.
Thymidine => dTMP. ATP + Thymidine <=> ADP + dTMP (R01567, EC 2.7.1.21). Catalysed by thymidine kinase: PX52LOC_00618.
Thymidine <=> Thymine. Thymidine + Orthophosphate <=> Thymine + 2-Deoxy-D-ribose 1-phosphate (R01570, EC 2.4.2.2). Catalysed by pyrimidine-nucleoside phosphorylase: PX52LOC_04887.
dTTP => dTMP. dTTP + H2O <=> dTMP + Diphosphate (R11323, EC 3.6.1.-). Catalysed by nucleoside triphosphate pyrophosphatase: PX52LOC_00606.
Adenosine <=> Adenine. Adenosine + Orthophosphate <=> Adenine + alpha-D-Ribose 1-phosphate (R01561, EC 2.4.2.1). Catalysed by purine-nucleoside phosphorylase: PX52LOC_03116, PX52LOC_08107.
Xanthine => Xanthosine 5'-phosphate. Xanthosine 5'-phosphate + Diphosphate <=> Xanthine + 5-Phospho-alpha-D-ribose 1-diphosphate (R02142, EC 2.4.2.8). Catalysed by hypoxanthine phosphoribosyltransferase: hpt.
Xanthosine 5'-phosphate => Xanthosine. Xanthosine 5'-phosphate + H2O <=> Xanthosine + Orthophosphate (R02719, EC 3.1.3.5). Catalysed by 5'-nucleotidase: PX52LOC_02459; 5'/3'-nucleotidase: PX52LOC_02977.
Xanthosine <=> Xanthine. Xanthosine + Orthophosphate <=> Xanthine + alpha-D-Ribose 1-phosphate (R02297, EC 2.4.2.1). Catalysed by purine-nucleoside phosphorylase: PX52LOC_03116, PX52LOC_08107.
UTP => UMP. UTP + H2O <=> UMP + Diphosphate (R00662, EC 3.6.1.-). Catalysed by nucleoside triphosphate pyrophosphatase: PX52LOC_00606.
CTP => CMP. CTP + H2O <=> CMP + Diphosphate (R00515, EC 3.6.1.-). Catalysed by nucleoside triphosphate pyrophosphatase: PX52LOC_00606.
XTP => Xanthosine 5'-phosphate. XTP + H2O <=> Xanthosine 5'-phosphate + Diphosphate (R02720, EC 3.6.1.66). Catalysed by XTP/dITP diphosphohydrolase: rdgB (PX52LOC_01494).
dIDP <=> dITP. ATP + dIDP <=> ADP + dITP (R03530, EC 2.7.4.6). Catalysed by nucleoside-diphosphate kinase: PX52LOC_01058.
dITP => 2'-Deoxyinosine 5'-phosphate. dITP + H2O <=> 2'-Deoxyinosine 5'-phosphate + Diphosphate (R03531, EC 3.6.1.66). Catalysed by XTP/dITP diphosphohydrolase: rdgB.
2'-Deoxyinosine 5'-phosphate => Deoxyinosine. 2'-Deoxyinosine 5'-phosphate + H2O <=> Deoxyinosine + Orthophosphate (R12958, EC 3.1.3.5). Catalysed by 5'-nucleotidase: PX52LOC_02459; 5'/3'-nucleotidase: PX52LOC_02977.
Deoxyinosine <=> Hypoxanthine. Deoxyinosine + Orthophosphate <=> Hypoxanthine + 2-Deoxy-D-ribose 1-phosphate (R02748, EC 2.4.2.1). Catalysed by purine-nucleoside phosphorylase: PX52LOC_03116, PX52LOC_08107.
IDP <=> ITP. ATP + IDP <=> ADP + ITP (R00722, EC 2.7.4.6). Catalysed by nucleoside-diphosphate kinase: PX52LOC_01058.
dAMP <=> dADP. ATP + dAMP <=> ADP + dADP (R01547, EC 2.7.4.3). Catalysed by adenylate kinase: PX52LOC_02121.
dAMP => Deoxyadenosine. dAMP + H2O <=> Deoxyadenosine + Orthophosphate (R02088, EC 3.1.3.5). Catalysed by 5'-nucleotidase: PX52LOC_02459; 5'/3'-nucleotidase: PX52LOC_02977.
Deoxyadenosine <=> Adenine. Deoxyadenosine + Orthophosphate <=> Adenine + 2-Deoxy-D-ribose 1-phosphate (R02557, EC 2.4.2.1). Catalysed by purine-nucleoside phosphorylase: PX52LOC_03116, PX52LOC_08107.

Name of this pathway: Nucleotide metabolism - Limnoglobus roseus
KEGG pathway lrs01232
Class: Pathway map

[Modules complete in this genome]
Adenine ribonucleotide biosynthesis, IMP => ADP,ATP (M00049)
Guanine ribonucleotide biosynthesis, IMP => GDP,GTP (M00050)
Pyrimidine ribonucleotide biosynthesis, UMP => UDP/UTP,CDP/CTP (M00052)
Deoxyribonucleotide biosynthesis, ADP/GDP/CDP/UDP => dATP/dGTP/dCTP/dUTP (M00053)
